One subsystem of SRR9220484.asm1 (Gibbons-Lab/2021_microbiome_course_data), a genome-scale metabolic model of an organism or community that the file does not name: 8 reactions and 3 genes.
The model file names no subsystems; reactions are grouped by the subsystem or pathway that their identifiers have in BiGG, VMH, KEGG or MetaCyc, so a group may be only a fragment of its pathway.

1. FMN dependent monooxygenase  ethanesulfonate
   Ethanesulfonate + Flavin mononucleotide reduced C17H21N4O9P + O2 -> Acetaldehyde + FMN C17H19N4O9P + H2O + H+ + Sulfite  (cytosol)
   Genes: k141_28_93

2. Sulfite reductase  NADPH2, EC 1.8.1.2
   3 H2O + Hydrogen sulfide + 3 NADP+ <-> 5 H+ + 3 NADPH + Sulfite  (cytosol)
   Genes: k141_30_107 or k141_30_108

3. FMN dependent monooxygenase  butanesulfonate
   Butanesulfonate + Flavin mononucleotide reduced C17H21N4O9P + O2 -> Butanal + FMN C17H19N4O9P + H2O + H+ + Sulfite  (cytosol)
   Genes: k141_28_93

4. FMN dependent monooxygenase  hexanesulfonate
   Flavin mononucleotide reduced C17H21N4O9P + Hexanesulfonate + O2 -> FMN C17H19N4O9P + H2O + H+ + Hexanal + Sulfite  (cytosol)
   Genes: k141_28_93

5. FMN dependent monooxygenase  taurine
   Flavin mononucleotide reduced C17H21N4O9P + O2 + Taurine -> Aminoacetaldehyde C2H5NO + FMN C17H19N4O9P + H2O + H+ + Sulfite  (cytosol)
   Genes: k141_28_93

6. FMN dependent monooxygenase  sulfoacetate
   Flavin mononucleotide reduced C17H21N4O9P + O2 + Sulfoacetate -> FMN C17H19N4O9P + Glyoxylate + H2O + H+ + Sulfite  (cytosol)
   Genes: k141_28_93

7. FMN dependent monooxygenase  isethionate
   Flavin mononucleotide reduced C17H21N4O9P + Isethionate + O2 -> FMN C17H19N4O9P + Glycolaldehyde + H2O + H+ + Sulfite  (cytosol)
   Genes: k141_28_93

8. FmnRD dependent monooxygenase  methanesulfonate
   Flavin mononucleotide reduced C17H21N4O9P + Methanesulfonate + O2 -> Formaldehyde + FMN C17H19N4O9P + H2O + H+ + Sulfite  (cytosol)
   Genes: k141_28_93

Subsystem: Phosphate and sulfur